Vibrio_SEED_model (ashi198/FBA_analysis): Thiamine metabolism
Organism: an organism or community that the file does not name
8 reactions and 8 genes.
The model file names no subsystems; reactions are grouped by the subsystem or pathway that their identifiers have in BiGG, VMH, KEGG or MetaCyc, so a group may be only a fragment of its pathway.

1. Thiamin hydrolase (rxn01537_c0), EC 3.5.99.2
   H2O + Thiamin => H+ + Toxopyrimidine + 4-Methyl-5--2-hydroxyethyl-thiazole  (cytosol_0)
   Genes: fig|6666666.1014822.peg.3795

2. ATP:4-amino-5-hydroxymethyl-2-methylpyrimidine 5-phosphotransferase (rxn02484_c0), EC 2.7.1.49
   ATP + Toxopyrimidine <=> ADP + H+ + 4-Amino-5-phosphomethyl-2-methylpyrimidine  (cytosol_0)
   Genes: fig|6666666.1014822.peg.3365

3. ATP:4-amino-2-methyl-5-phosphomethylpyrimidine phosphotransferase (rxn03108_c0), EC 2.7.4.7
   ATP + H+ + 4-Amino-5-phosphomethyl-2-methylpyrimidine <=> ADP + 4-Amino-2-methyl-5-diphosphomethylpyrimidine  (cytosol_0)
   Genes: fig|6666666.1014822.peg.3365

4. 2 methyl 4 amino 5 hydroxymethylpyrimidine diphosphate 4 methyl 5 2 phosphoethyl thiazole 2 methyl 4 aminopyridine 5 methenyltransferase (rxn02305_c0), EC 2.5.1.3
   4-Methyl-5--2-phosphoethyl-thiazole + 4-Amino-2-methyl-5-diphosphomethylpyrimidine <=> PPi + Thiamine phosphate  (cytosol_0)
   Genes: fig|6666666.1014822.peg.3358 or fig|6666666.1014822.peg.1964

5. ATP:thiamin-phosphate phosphotransferase (rxn00438_c0), EC 2.7.4.16
   ATP + H+ + Thiamine phosphate <=> ADP + TPP  (cytosol_0)
   Genes: fig|6666666.1014822.peg.2303

6. ATP:thiamine phosphotransferase (rxn01538_c0), EC 2.7.1.89
   ATP + Thiamin <=> ADP + H+ + Thiamine phosphate  (cytosol_0)
   Genes: fig|6666666.1014822.peg.4537

7. ATP:4-methyl-5-(2-hydroxyethyl)-thiazole 2-phosphotransferase (rxn03075_c0), EC 2.7.1.50
   ATP + 4-Methyl-5--2-hydroxyethyl-thiazole <=> ADP + H+ + 4-Methyl-5--2-phosphoethyl-thiazole  (cytosol_0)
   Genes: fig|6666666.1014822.peg.3360

8. 1-Deoxy-D-xylulose-5-phosphate pyruvate-lyase (carboxylating) (rxn03909_c0), EC 2.2.1.7
   Pyruvate + H+ + Glyceraldehyde3-phosphate => CO2 + 1-deoxy-D-xylulose5-phosphate  (cytosol_0)
   Genes: fig|6666666.1014822.peg.2306